One subsystem of 1089544.3 (emmamglass/ProbioticsAndWomensHealth), a genome-scale metabolic model of Amycolatopsis benzoatilytica AK 16/65: 8 reactions and 5 genes.
The model file names no subsystems; reactions are grouped by the subsystem or pathway that their identifiers have in BiGG, VMH, KEGG or MetaCyc, so a group may be only a fragment of its pathway.
Identifiers like amyc:CU254_09455 are KEGG genes, often of other species, which seem to stand in for this genome's matching genes.

1. Prephytoene-Diphosphate Synthase, EC 2.5.1.32, 2.5.1.99
   2 Geranylgeranyl diphosphate => PPi + H+ + Prephytoene diphosphate  (cytosol)
   Genes: amyc:CU254_09455 or aey:CDG81_09430 or amyc:CU254_13935

2. Prephytoene-Diphosphate Synthase, EC 2.5.1.32
   Prephytoene diphosphate <=> 15-cis-Phytoene + PPi + H+  (cytosol)
   Genes: amyc:CU254_09455 or aey:CDG81_09430 or amyc:CU254_13935

3. PSase, EC 2.5.1.32
   Prephytoene diphosphate <=> Phytoene + PPi + H+  (cytosol)
   Genes: amyc:CU254_09455 or aey:CDG81_09430 or amyc:CU254_13935

4. Zeaxanthin Glucosyltransferase, EC 2.4.1.276
   Zeaxanthin + 2 UDP-glucose <=> Zeaxanthin diglucoside + 2 UDP  (cytosol)
   Genes: tsa:AciPR4_2077

5. RXN1F-148, EC 5.5.1.-, 5.5.1.19
   delta-Carotene => alpha-Carotene  (cytosol)
   Genes: amyc:CU254_11880

6. Lycopene Beta-Cyclase, EC 5.5.1.19
   Lycopene => gamma-Carotene  (cytosol)
   Genes: amyc:CU254_11880

7. RXN-8038, EC 5.5.1.-, 5.5.1.19
   Neurosporene => beta-Zeacarotene  (cytosol)
   Genes: amyc:CU254_11880

8. Carotenoid Beta-End Group Lyase (Decyclizing), EC 5.5.1.19
   beta-Zeacarotene => 7,8-Dihydro-beta-carotene  (cytosol)
   Genes: amyc:CU254_11880

Genes: amyc:CU254_09455, aey:CDG81_09430, amyc:CU254_13935, tsa:AciPR4_2077, amyc:CU254_11880

Subsystem: Carotenoid biosynthesis